A KEGG organism pathway
Organism: Actinobacillus pleuropneumoniae AP76 (serotype 7) (Prokaryotes > Bacteria > other Gammaproteobacteria > Actinobacillus)
The steps and any description are KEGG's general ones. This genome's genes are matched to them by orthology.

Genes
* lacZ (APP7_1050): beta-galactosidase [K01190; EC 3.2.1.23]
* APP7_1152: hypothetical protein [K12373; EC 3.2.1.52]

The pathway described above: Other glycan degradation - Actinobacillus pleuropneumoniae AP76 (serotype 7)
KEGG pathway apa00511
Class: Metabolism > Glycan biosynthesis and metabolism
